Cardiolipin Biosynthesis CL(i-14:0/16:0/21:0/21:0) (PW321344)

Organism: Mus musculus
Category: Metabolic
Propagated by homology from PW237482

Description:
Cardiolipin (CL) is an important component of the inner mitochondrial membrane where it constitutes about 20% of the total lipid composition. It is essential for the optimal function of numerous enzymes that are involved in mitochondrial energy metabolism (Wikipedia). Cardiolipin biosynthesis occurs mainly in the mitochondria, but there also exists an alternative synthesis route for CDP-diacylglycerol that takes place in the endoplasmic reticulum. This second route may supplement this pathway. All membrane-localized enzymes are coloured dark green in the image. First, dihydroxyacetone phosphate (or glycerone phosphate) from glycolysis is used by the cytosolic enzyme glycerol-3-phosphate dehydrogenase [NAD(+)] to synthesize sn-glycerol 3-phosphate. Second, the mitochondrial outer membrane enzyme glycerol-3-phosphate acyltransferase esterifies an acyl-group to the sn-1 position of sn-glycerol 3-phosphate to form 1-acyl-sn-glycerol 3-phosphate (lysophosphatidic acid or LPA). Third, the enzyme 1-acyl-sn-glycerol-3-phosphate acyltransferase converts LPA into phosphatidic acid (PA or 1,2-diacyl-sn-glycerol 3-phosphate) by esterifying an acyl-group to the sn-2 position of the glycerol backbone. PA is then transferred to the inner mitochondrial membrane to continue cardiolipin synthesis. Fourth, magnesium-dependent phosphatidate cytidylyltransferase catalyzes the conversion of PA into CDP-diacylglycerol. Fifth, CDP-diacylglycerol--glycerol-3-phosphate 3-phosphatidyltransferase synthesizes phosphatidylglycerophosphate (PGP). Sixth, phosphatidylglycerophosphatase and protein-tyrosine phosphatase dephosphorylates PGP to form phosphatidylglycerol (PG). Last, cardiolipin synthase catalyzes the synthesis of cardiolipin by transferring a phosphatidyl group from a second CDP-diacylglycerol to PG. It requires a divalent metal cation cofactor.

Reactions among these elements:
1. Dihydroxyacetone phosphate + NADH => Glycerol 3-phosphate + NAD; catalysed by Glycerol-3-phosphate dehydrogenase [NAD(+)], cytoplasmic (Gpd1)
2. Isotetradecanoyl-CoA + Glycerol 3-phosphate => Coenzyme A + LysoPA(i-14:0/0:0); catalysed by Glycerol-3-phosphate acyltransferase

Proteins:
Glycerol-3-phosphate dehydrogenase [NAD(+)], cytoplasmic (Gpd1, P13707); Glycerol-3-phosphate dehydrogenase [NAD(+)], cytoplasmic (Gpd1, Q5DTS5); 1-Acyl-sn-glycerol-3-phosphate acyltransferase epsilon (Agpat5, Q9D1E8); 1-acyl-sn-glycerol-3-phosphate acyltransferase epsilon (Agpat5, Q8CGN6); Phosphatidate cytidylyltransferase 2 (Cds2, Q99L43); Phosphatidate cytidylyltransferase 2 (Cds2, Q6NSU1); CDP-diacylglycerol--glycerol-3-phosphate 3-phosphatidyltransferase, mitochondrial (Pgs1, Q8BHF7); CDP-diacylglycerol--glycerol-3-phosphate 3-phosphatidyltransferase, mitochondrial (Pgs1, Q8R4R7); Phosphatidylglycerophosphatase and protein-tyrosine phosphatase 1 (Ptpmt1, Q66GT5); Phosphatidylglycerophosphatase and protein-tyrosine phosphatase 1 (Ptpmt1, Q9D622); Glycerol-3-phosphate acyltransferase; Cardiolipin synthase

Genes in the diagram:
Gpam, Crls1

Metabolites:
Coenzyme A; Cytidine monophosphate; Cytidine triphosphate; Dihydroxyacetone phosphate; Glycerol 3-phosphate; Hydrogen Ion; Isotetradecanoyl-CoA; LysoPA(i-14:0/0:0); NAD; NADH; PG(16:0/16:0); Phosphate; Pyrophosphate; Water